Pathway: Valine, leucine and isoleucine biosynthesis - Limosilactobacillus reuteri subsp. reuteri DSM 20016
KEGG pathway lre00290
Organism: Limosilactobacillus reuteri subsp. reuteri DSM 20016 (Prokaryotes > Bacteria > Bacilli > Limosilactobacillus)
Derived from the reference map by orthology, which does not show that the pathway is active here.
Class: Metabolism > Amino acid metabolism

Reactions:
- Pyruvate => (S)-2-Acetolactate. (S)-2-Acetolactate + CO2 <=> 2 Pyruvate (R00226, EC 2.2.1.6). Catalysed by acetolactate synthase I/II/III large subunit: Lreu_0132.
- 2-Oxobutanoate => (S)-2-Aceto-2-hydroxybutanoate. Pyruvate + 2-Oxobutanoate <=> (S)-2-Aceto-2-hydroxybutanoate + CO2 (R08648, EC 2.2.1.6). Catalysed by acetolactate synthase I/II/III large subunit: Lreu_0132.
